adenosylcobalamin biosynthesis from adenosylcobinamide-GDP II in an organism or community that the file does not name
Subsystem of GCA_003697165.2 (dienerlab/2026_strain_course), a genome-scale metabolic model of an organism or community that the file does not name. It holds 4 reactions and 2 genes.

1. alpha-ribazole 5-phosphate phosphatase (rxn03150_c0), EC 3.1.3.73
   H2O + alpha-Ribazole 5'-phosphate → Phosphate + alpha-Ribazole  (cytosol)
   Genes: CP033092_2_3195

2. Adenosylcobalamin 5'-phosphate synthase (rxn03538_c0), EC 2.7.8.26
   alpha-Ribazole + Adenosylcobinamide-GDP ⇌ H+ + GMP + Calomide  (cytosol)
   Genes: CP033092_2_1903

3. adenosylcobinamide-GDP ribazoletransferase (rxn46006_c0), EC 2.7.8.26
   Adenosylcobinamide-GDP + N1-(5-Phospho-alpha-D-ribosyl)-5-hydroxybenzimidazole → H+ + GMP + Coalpha-[alpha-(5-hydroxybenzimidazolyl)]-Cobeta-adenosylcobamide 5'-phosphate  (cytosol)
   Genes: CP033092_2_1903

4. adenosylcobalamin/?-ribazole phosphatase (rxn48494_c0), EC 3.1.3.73
   H2O + Coalpha-[alpha-(5-hydroxybenzimidazolyl)]-Cobeta-adenosylcobamide 5'-phosphate → Phosphate + Coalpha-[alpha-(5-hydroxybenzimidazolyl)]-Cobeta-adenosylcobamide  (cytosol)
   Genes: CP033092_2_3195